One subsystem of 66370.0 (lanl/friendlyNets), a genome-scale metabolic model of Streptomyces flaveus: 13 reactions and 15 genes.
The model file names no subsystems; reactions are grouped by the subsystem or pathway that their identifiers have in BiGG, VMH, KEGG or MetaCyc, so a group may be only a fragment of its pathway.

1. chorismate:L-glutamine aminotransferase, EC 2.6.1.85
   L-Glutamine + Chorismate ⇌ L-Glutamate + ADC  (cytosol)
   Genes: GGK92791.1 or GGK81144.1 or GGK64468.1 or GGK92791.1

2. 7,8-dihydropteroate:L-glutamate ligase (ADP-forming), EC 6.3.2.12, 6.3.2.17
   ATP + L-Glutamate + Dihydropteroate → ADP + Phosphate + H+ + Dihydrofolate  (cytosol)
   Genes: GGK45742.1 and GGK45742.1

3. Tetrahydrofolate:L-glutamate gamma-ligase (ADP-forming), EC 6.3.2.17
   ATP + L-Glutamate + Tetrahydrofolate → THF-L-glutamate + ADP + Phosphate + H+  (cytosol)
   Genes: GGK45742.1

4. 4-amino-4-deoxychorismate pyruvate-lyase, EC 4.1.3.38
   ADC → Pyruvate + H+ + ABEE  (cytosol)
   Genes: GGK81139.1 or GGK92758.1

5. 2-amino-4-hydroxy-6-hydroxymethyl-7,8-dihydropteridine-diphosphate:4-aminobenzoate 2-amino-4-hydroxydihydropteridine-6-methenyltransferase, EC 2.5.1.15
   ABEE + 2-Amino-4-hydroxy-6-hydroxymethyl-7-8-dihydropteridinediphosphate → PPi + H+ + Dihydropteroate  (cytosol)
   Genes: GGL06462.1 or GGL06428.1

6. 2-amino-4-hydroxy-6-hydroxymethyl-7,8-dihydropteridine:4-aminobenzoate 2-amino-4-hydroxydihydropteridine-6-methenyltransferase, EC 2.5.1.15
   ABEE + 6-hydroxymethyl dihydropterin ⇌ H2O + Dihydropteroate  (cytosol)
   Genes: GGL06462.1 or GGL06428.1

7. GTP 8,9-hydrolase, EC 3.5.4.16
   H2O + GTP → Formamidopyrimidine nucleoside triphosphate  (cytosol)
   Genes: GGL06418.1

8. formamidopyrimidine nucleoside triphosphate amidohydrolase, EC 3.5.4.16
   Formamidopyrimidine nucleoside triphosphate + H2O ⇌ 2,5-Diaminopyrimidine nucleoside triphosphate + Formate + H+  (cytosol)
   Genes: GGL06418.1

9. 2,5-Diaminopyrimidine nucleoside triphosphate mutase, EC 3.5.4.16
   2,5-Diaminopyrimidine nucleoside triphosphate ⇌ 2,5-Diamino-6-(5'-triphosphoryl-3',4'-trihydroxy-2'-oxopentyl)- amino-4-oxopyrimidine  (cytosol)
   Genes: GGL06418.1

10. 2-Amino-4-hydroxy-6-(erythro-1,2,3-trihydroxypropyl) dihydropteridine triphosphate hydrolase, EC 3.5.4.16
   2,5-Diamino-6-(5'-triphosphoryl-3',4'-trihydroxy-2'-oxopentyl)- amino-4-oxopyrimidine → 7,8-Dihydroneopterin 3'-triphosphate + H2O  (cytosol)
   Genes: GGL06418.1 or GGK54800.1

11. 2-Amino-4-hydroxy-6-(erythro-1,2,3-trihydroxypropyl) dihydropteridine triphosphate phosphohydrolase (alkaline optimum), EC 3.1.3.1
   3 H2O + 7,8-Dihydroneopterin 3'-triphosphate → 3 Phosphate + 3 H+ + Dihydroneopterin  (cytosol)
   Genes: GGL17890.1 or GGK57427.1 or GGK78846.1 or GGK82909.1

12. 2-amino-4-hydroxy-6-(D-erythro-1,2,3-trihydroxypropyl)-7,8-dihydropteridine glycolaldehyde-lyase, EC 4.1.2.25
   Dihydroneopterin ⇌ Glycolaldehyde + 6-hydroxymethyl dihydropterin  (cytosol)
   Genes: GGL06457.1

13. ATP:2-amino-4-hydroxy-6-hydroxymethyl-7,8-dihydropteridine 6'-pyrophosphotransferase, EC 2.7.6.3
   ATP + 6-hydroxymethyl dihydropterin → AMP + H+ + 2-Amino-4-hydroxy-6-hydroxymethyl-7-8-dihydropteridinediphosphate  (cytosol)
   Genes: GGL06428.1

Genes: GGL06462.1, GGL06428.1, GGL06457.1, GGL06418.1, GGK54800.1, GGL17890.1, GGK57427.1, GGK78846.1, GGK82909.1, GGK81139.1, GGK92758.1, GGK92791.1, GGK81144.1, GGK64468.1, GGK45742.1

Subsystem: Folate biosynthesis